# Peroxisome - Klebsiella sp. PCX
KEGG pathway klx04146
Organism: Klebsiella sp. PCX (Prokaryotes > Bacteria > Enterobacteria > Klebsiella)
The steps and any description are KEGG's general ones. This genome's genes are matched to them by orthology.
Only part of this genome's gene assignments is listed here.
Class: Cellular Processes > Transport and catabolism

Genes:
* icd (GQR96_09435): isocitrate dehydrogenase [K00031; EC 1.1.1.42]
* fadD (GQR96_15165): long-chain-fatty-acid---CoA ligase [K01897; EC 6.2.1.3]
* nudC (GQR96_01140): NAD+ diphosphatase [K03426; EC 3.6.1.22]
* katE (GQR96_09980): catalase [K03781; EC 1.11.1.6]
* sodA (GQR96_00370): superoxide dismutase, Fe-Mn family [K04564; EC 1.15.1.1]
* sodB (GQR96_13490): superoxide dismutase, Fe-Mn family [K04564; EC 1.15.1.1]
* sodC (GQR96_13440): superoxide dismutase, Cu-Zn family [K04565; EC 1.15.1.1]
